YH_bin_36_pep (JianfengLiu1/Biohydrogen_GEMs_iMeta): Transport, Outer Membrane Porin
Organism: an organism or community that the file does not name
31 reactions and 3 genes.
The model file names no subsystems; reactions are grouped by the subsystem or pathway that their identifiers have in BiGG, VMH, KEGG or MetaCyc, so a group may be only a fragment of its pathway.

1. CO2 transport via diffusion (extracellular to periplasm) (CO2tex)
   CO2 [extracellular space] <=> CO2 [periplasm]
   Genes: none (spontaneous)

2. Decanoate transport via diffusion (extracellular to periplasm) (DCAtex)
   Decanoate (n-C10:0) [extracellular space] <=> Decanoate (n-C10:0) [periplasm]
   Genes: YH_bin_36_GM002009

3. H2O transport via diffusion (extracellular to periplasm) (H2Otex)
   H2O [extracellular space] <=> H2O [periplasm]
   Genes: none (spontaneous)

4. Hydrogen transport via diffusion (extracellular to periplasm) (H2tex)
   Hydrogen [extracellular space] <=> Hydrogen [periplasm]
   Genes: YH_bin_36_GM001450 and YH_bin_36_GM001451

5. Hexanoate transport via diffusion (extracellular to periplasm) (HXAtex)
   Hexanoate (n-C6:0) [extracellular space] <=> Hexanoate (n-C6:0) [periplasm]
   Genes: YH_bin_36_GM002009

6. Ammonia transport via diffusion (extracellular to periplasm) (NH4tex)
   Ammonium [extracellular space] <=> Ammonium [periplasm]
   Genes: none (spontaneous)

7. Oxygen transport via diffusion (extracellular to periplasm) (O2tex)
   O2 [extracellular space] <=> O2 [periplasm]
   Genes: none (spontaneous)

8. Octanoate transport via diffusion (extracellular to periplasm) (OCTAtex)
   Octanoate (n-C8:0) [extracellular space] <=> Octanoate (n-C8:0) [periplasm]
   Genes: YH_bin_36_GM002009

Boundary reactions, extracellular space, both ways: Arsenite; Calcium; Cadmium; N,N'-diacetylchitobiose; Citrate; Chloramphenicol; Co2+; Hydrogen cyanide; Doxorubicin; Fusidic acid; Sn-Glycero-3-phosphoethanolamine; Hydrogen sulfide; Indole; L-alanine-L-glutamate; Magnesium; Nickel; Nitrite; L-Prolinylglycine; Putrescine; Thiocyanate; Trehalose; Thiosulfate; Tetracycline.

Genes: YH_bin_36_GM002009, YH_bin_36_GM001450, YH_bin_36_GM001451